# De Novo Triacylglycerol Biosynthesis TG(22:0/16:1(9Z)/18:1(9Z)) (PW135718)

Organism: Mus musculus
Category: Metabolic
Propagated by homology from PW020534

## Summary
A triglyceride (TG, triacylglycerol, TAG, or triacylglyceride) is an ester derived from glycerol and three fatty acids. Triglycerides are the main constituents of body fat in humans and other animals, as well as vegetable fat. They are also present in the blood to enable the bidirectional transference of adipose fat and blood glucose from the liver, and are a major component of human skin oils. (Wikipedia) De novo biosynthesis of triglycerides is also known as the phosphatidic acid pathway, and it is mainly associated with the liver and adipose tissue. All membrane-localized enzymes are coloured dark green in the image. First, dihydroxyacetone phosphate (or glycerone phosphate) from glycolysis is used by the cytosolic enzyme glycerol-3-phosphate dehydrogenase [NAD(+)] to synthesize sn-glycerol 3-phosphate. Second, the mitochondrial outer membrane enzyme glycerol-3-phosphate acyltransferase esterifies an acyl-group to the sn-1 position of sn-glycerol 3-phosphate to form 1-acyl-sn-glycerol 3-phosphate (lysophosphatidic acid or LPA). The next three steps are localized to the endoplasmic reticulum membrane. The enzyme 1-acyl-sn-glycerol-3-phosphate acyltransferase converts LPA into phosphatidic acid (1,2-diacyl-sn-glycerol 3-phosphate) by esterifying an acyl-group to the sn-2 position of the glycerol backbone. Next, magnesium-dependent phosphatidate phosphatase catalyzes the conversion of phosphatidic acid into diacylglycerol. Last, the enzyme diacylglycerol O-acyltransferase synthesizes triacylglycerol from diacylglycerol and a fatty acyl-CoA.

## Proteins
Glycerol-3-phosphate dehydrogenase [NAD(+)], cytoplasmic (Gpd1, P13707)

## Metabolites
Coenzyme A; DG(22:0/16:1(9Z)/0:0); Dihydroxyacetone phosphate; Docosanoyl-CoA; Glycerol 3-phosphate; Hydrogen Ion; LysoPA(22:0/0:0); NAD; NADH; Oleoyl-CoA; PA(22:0/16:1(9Z)); Palmitoleyl-CoA; Phosphate; TG(22:0/16:1(9Z)/18:1(9Z)); Water

## Reactions among these elements
1. Dihydroxyacetone phosphate + NADH => Glycerol 3-phosphate + NAD; enzyme: Glycerol-3-phosphate dehydrogenase [NAD(+)], cytoplasmic (Gpd1)
2. Docosanoyl-CoA + Glycerol 3-phosphate => Coenzyme A + LysoPA(22:0/0:0); enzyme: Glycerol-3-phosphate acyltransferase (Gpam)
3. LysoPA(22:0/0:0) + Palmitoleyl-CoA => Coenzyme A + PA(22:0/16:1(9Z)); enzyme: 1-Acyl-sn-glycerol-3-phosphate acyltransferase
4. PA(22:0/16:1(9Z)) + Water => DG(22:0/16:1(9Z)/0:0) + Phosphate; enzyme: Phosphatidate phosphatase
5. DG(22:0/16:1(9Z)/0:0) + Oleoyl-CoA => TG(22:0/16:1(9Z)/18:1(9Z)) + Coenzyme A; enzyme: Diacylglycerol O-acyltransferase